Phenylalanine metabolism in Burkholderia cepacia (strain J2315 / LMG 16656)
Subsystem of Path2Models BMID000000141094, a genome-scale metabolic model of Burkholderia cepacia (strain J2315 / LMG 16656). It holds 33 reactions and 107 genes.
The model assigns no subsystems; reactions are grouped by the KEGG pathway of their KEGG reaction, so a group may be only a fragment of its pathway. Arrows are two-way because the pipeline did not curate directions.

1. R02601 (MNXR3976_i), EC 4.2.1.-, 4.2.1.80
   H2O + 2-Hydroxy-2,4-pentadienoate <-> 4-hydroxy-2-oxopentanoate  (intracellular)
   Genes: BCAM1613 or BCAM2124 or MetaCyc_GJI4_5239_MONOMER or MetaCyc_GJI4_5752_MONOMER

2. 4-hydroxy-2-oxopentanoate pyruvate-lyase (acetaldehyde-forming) (MNXR2997_i), EC 4.1.3.39
   pyruvate + acetaldehyde <-> 4-hydroxy-2-oxopentanoate  (intracellular)
   Genes: BCAM1615 or BCAM2121 or MetaCyc_GJI4_5241_MONOMER or MetaCyc_GJI4_5749_MONOMER

3. L-Phenylalanine:2-oxoglutarate aminotransferase (MNXR32168_i), EC 2.6.1.1, 2.6.1.24, 2.6.1.42, 2.6.1.5, 2.6.1.57, 2.6.1.58, 2.6.1.60, 2.6.1.7, 2.6.1.9
   2-oxoglutarate + L-phenylalanine <-> keto-phenylpyruvate + L-glutamate  (intracellular)
   Genes: BCAL2303 or BCAM1478 or BCAL0313 or BCAL0797 or MetaCyc_GJI4_1528_MONOMER or MetaCyc_GJI4_6857_MONOMER or MetaCyc_GJI4_5102_MONOMER or MetaCyc_GJI4_2351_MONOMER

4. Phenylpyruvate:oxygen oxidoreductase (hydroxylating,decarboxylating) (MNXR4405_i), EC 1.13.11.27
   CO(2) + (2-hydroxyphenyl)acetate <-> keto-phenylpyruvate + dioxygen  (intracellular)
   Genes: BCAL0207 or BCAM1522 or BCAM2503 or MetaCyc_GJI4_218_MONOMER

5. (2E)-3-(3-hydroxyphenyl)prop-2-enoate,NADH:oxygen oxidoreductase (2-hydroxylating) (MNXR156_i), EC 1.14.13.127
   H(+) + NADH(2-) + 3-coumarate + dioxygen <-> 2,3-dihydroxy-trans-cinnamate + H2O + NAD(+)  (intracellular)
   Genes: BCAL1339 or BCAL2996 or BCAL3187 or BCAM0077

6. Phenylacetaldehyde:NAD+ oxidoreductase (MNXR652_i), EC 1.2.1.39, 1.2.1.5
   H2O + phenylacetaldehyde + NAD(+) <-> 2 H(+) + NADH(2-) + phenylacetate  (intracellular)
   Genes: BCAM1979 or MetaCyc_GJI4_5608_MONOMER or MetaCyc_GJI4_5929_MONOMER

7. trans-cinnamate,NADH:oxygen oxidoreductase (2,3-hydroxylating) (MNXR1169_i), EC 1.14.12.19
   H(+) + NADH(2-) + dioxygen + (2E)-3-phenylprop-2-enoate <-> (2E)-3-(cis-5,6-dihydroxycyclohexa-1,3-dien-1-yl)prop-2-enoate + NAD(+)  (intracellular)
   Genes: BCAL0922 or BCAL0923 or BCAM0812 or BCAM0813 or BCAM1842 or BCAM1854

8. 3-(3-hydroxyphenyl)propanoate,NADH:oxygen oxidoreductase (2-hydroxylating) (MNXR162_i), EC 1.14.13.127
   H2O + NAD(+) + 3-(2,3-dihydroxyphenyl)propanoate <-> H(+) + NADH(2-) + 3-(3-hydroxyphenyl)propanoate + dioxygen  (intracellular)
   Genes: BCAL1339 or BCAL2996 or BCAL3187 or BCAM0077

9. 3-phenylpropanoate,NADH:oxygen oxidoreductase (2,3-hydroxylating) (MNXR4410_i), EC 1.14.12.19
   H(+) + NADH(2-) + 3-phenylpropionate + dioxygen <-> 3-(cis-5,6-dihydroxycyclohexa-1,3-dienyl)propanoate + NAD(+)  (intracellular)
   Genes: BCAL0922 or BCAL0923 or BCAM0812 or BCAM0813 or BCAM1842 or BCAM1854

10. (S)-3-hydroxyacyl-CoA:NAD+ oxidoreductase (MNXR60328_i), EC 1.1.1.157, 1.1.1.35
   H(+) + NADH(2-) + 3-oxoadipyl-CoA(5-) <-> 3-hydroxyadipyl-CoA + NAD(+)  (intracellular)
   Genes: BCAM0656 or BCAM1712 or BCAM2293 or BCAS0607 or MetaCyc_GJI4_4278_MONOMER or MetaCyc_GJI4_5924_MONOMER or MetaCyc_GJI4_744_MONOMER or MetaCyc_GJI4_1265_MONOMER

11. (3S)-3-hydroxyacyl-CoA hydro-lyase (MNXR60329_i), EC 4.2.1.17
   H2O + 2,3-didehydroadipoyl-CoA <-> 3-hydroxyadipyl-CoA  (intracellular)
   Genes: BCAL0409 or BCAL0687 or BCAM1632 or BCAM1634

12. acetaldehyde:NAD+ oxidoreductase (CoA-acetylating) (MNXR353_i), EC 1.2.1.10
   H(+) + NADH(2-) + acetyl-CoA(4-) <-> CoA + acetaldehyde + NAD(+)  (intracellular)
   Genes: BCAM1614 or BCAM2122 or MetaCyc_GJI4_6619_MONOMER or MetaCyc_GJI4_6759_MONOMER or MetaCyc_GJI4_4090_MONOMER or MetaCyc_GJI4_4120_MONOMER or MetaCyc_GJI4_4440_MONOMER or MetaCyc_GJI4_4887_MONOMER or MetaCyc_GJI4_5165_MONOMER or MetaCyc_GJI4_5473_MONOMER or MetaCyc_GJI4_5750_MONOMER or MetaCyc_GJI4_6103_MONOMER or MetaCyc_GJI4_1213_MONOMER or MetaCyc_GJI4_2678_MONOMER or MetaCyc_GJI4_2850_MONOMER or MetaCyc_GJI4_5240_MONOMER

13. L-phenylalanine:NAD+ oxidoreductase (deaminating) (MNXR7121_i), EC 1.4.1.20, 1.4.1.9
   H2O + NAD(+) + L-phenylalanine <-> H(+) + NADH(2-) + NH4(+) + keto-phenylpyruvate  (intracellular)
   Genes: BCAL0313 or BCAL0797 or BCAL2303 or BCAM1478

14. Phenylethylalcohol:NAD+ oxidoreductase (MNXR15084_i), EC 1.1.1.1, 1.1.1.90
   H(+) + NADH(2-) + phenylacetaldehyde <-> 2-phenylethanol + NAD(+)  (intracellular)
   Genes: MetaCyc_GJI4_6556_MONOMER or MetaCyc_GJI4_7182_MONOMER or MetaCyc_GJI4_3658_MONOMER or MetaCyc_GJI4_3908_MONOMER or MetaCyc_GJI4_4187_MONOMER or MetaCyc_GJI4_4218_MONOMER or MetaCyc_GJI4_4733_MONOMER or MetaCyc_GJI4_6237_MONOMER or MetaCyc_GJI4_2646_MONOMER or MetaCyc_GJI4_5195_MONOMER

15. Phenethylamine:oxygen oxidoreductase (deaminating) (MNXR4149_i), EC 1.4.3.21, 1.4.3.22, 1.4.3.4, 1.4.3.6
   H2O + dioxygen + phenylethylamine <-> NH4(+) + hydrogen peroxide + phenylacetaldehyde  (intracellular)
   Genes: BCAM0112 or BCAM0123

16. D-phenylalanine:acceptor oxidoreductase (deaminating) (MNXR59246_i), EC 1.4.99.1
   H2O + D-phenylalanine zwitterion + an oxidized electron acceptor <-> NH4(+) + keto-phenylpyruvate + AH2  (intracellular)
   Genes: BCAL0293 or BCAL1988 or BCAL2933 or BCAL3155 or BCAM2276

17. 2-phenylacetamide amidohydrolase (MNXR706_i), EC 3.5.1.4
   H(+) + H2O + 2-phenylacetamide <-> H(+) + NH4(+) + phenylacetate  (intracellular)
   Genes: BCAL0148 or BCAM0538 or BCAM0641 or BCAM1315 or BCAM1544 or BCAM1828

18. L-Phenylalanine:oxygen oxidoreductase (deaminating) (MNXR10200_i), EC 1.4.3.2
   H2O + dioxygen + L-phenylalanine <-> NH4(+) + keto-phenylpyruvate + hydrogen peroxide  (intracellular)
   Genes: BCAL0313 or BCAL0797 or BCAL2303 or BCAM1478

19. D-Phenylalanine:2-oxoglutarate aminotransferase (MNXR14849_i), EC 2.6.1.21
   2-oxoglutarate + D-phenylalanine zwitterion <-> keto-phenylpyruvate + D-glutamate  (intracellular)
   Genes: BCAL0705

20. L-phenylalanine:pyruvate aminotransferase (MNXR8072_i), EC 2.6.1.58
   pyruvate + L-phenylalanine <-> keto-phenylpyruvate + L-alanine zwitterion  (intracellular)
   Genes: BCAL0313 or BCAL0797 or BCAL2303 or BCAM1478

21. phenylpyruvate carboxy-lyase (phenylacetaldehyde-forming) (MNXR7047_i), EC 4.1.1.-, 4.1.1.43
   H(+) + keto-phenylpyruvate <-> CO(2) + phenylacetaldehyde  (intracellular)

22. L-Phenylalanine:oxygen 2-oxidoreductase (decarboxylating) (MNXR59176_i), EC 1.11.1.21, 1.11.1.7
   dioxygen + L-phenylalanine <-> CO(2) + 2-phenylacetamide  (intracellular)
   Genes: BCAL3299 or BCAM2107

23. Aldehyde:NADP+ oxidoreductase (MNXR653_i), EC 1.2.1.39, 1.2.1.5
   H2O + phenylacetaldehyde + NADP(+) <-> H(+) + H(+) + phenylacetate + NADPH  (intracellular)
   Genes: BCAM1979

24. Phenylacetate:CoA ligase (MNXR4073_i), EC 6.2.1.-, 6.2.1.30
   diphosphate(3-) + AMP + phenylacetyl-CoA(4-) <-> CoA + ATP + phenylacetate  (intracellular)
   Genes: BCAL0404 or BCAM1711 or MetaCyc_GJI4_5338_MONOMER or MetaCyc_GJI4_428_MONOMER

25. R09840 (MNXR19042_i), EC 3.1.2.-
   H2O + phenylacetyl-CoA(4-) <-> H(+) + CoA + phenylacetate  (intracellular)
   Genes: BCAL0405

26. L-Phenylalanine,tetrahydrobiopterin:oxygen oxidoreductase (4-hydroxylating) (MNXR4243_i), EC 1.14.16.1
   5,6,7,8-tetrahydrobiopterin + dioxygen + L-phenylalanine <-> H2O + D-erythro-7,8-dihydrobiopterin + L-tyrosine zwitterion  (intracellular)
   Genes: BCAL0010

27. phenylacetyl-CoA:oxygen oxidoreductase (1,2-epoxidizing) (MNXR19040_i), EC 1.14.13.149
   H2O + 2-(1,2-epoxy-1,2-dihydrophenyl)acetyl-CoA + NADP(+) <-> H(+) + dioxygen + phenylacetyl-CoA(4-) + NADPH  (intracellular)
   Genes: BCAL0212 or BCAL0213 or BCAL0214 or BCAL0215 or BCAL0216 or MetaCyc_GJI4_227_MONOMER

28. N-Benzoylglycine amidohydrolase (MNXR3787_i), EC 3.5.1.32
   benzoate + glycine <-> N-benzoylglycine + H2O  (intracellular)
   Genes: BCAL1703 or BCAM1729 or BCAM2574 or BCAM2785 or BCAS0397

29. 2-(1,2-epoxy-1,2-dihydrophenyl)acetyl-CoA isomerase (MNXR19039_i), EC 5.3.3.18
   oxepin-CoA <-> 2-(1,2-epoxy-1,2-dihydrophenyl)acetyl-CoA  (intracellular)
   Genes: BCAL0406 or MetaCyc_GJI4_430_MONOMER

30. Succinyl-CoA:acetyl-CoA C-acyltransferase (MNXR209_i), EC 2.3.1.-, 2.3.1.16, 2.3.1.174
   CoA + 3-oxoadipyl-CoA(5-) <-> acetyl-CoA(4-) + succinyl-CoA(5-)  (intracellular)
   Genes: BCAL0886

31. R09839 (MNXR61240_i)
   CoA + 3-oxo-5,6-dehydrosuberyl-CoA <-> acetyl-CoA(4-) + 2,3-didehydroadipoyl-CoA  (intracellular)
   Genes: BCAL0406

32. 2-oxepin-2(3H)-ylideneacetyl-CoA hydrolyase (MNXR61239_i), EC 3.7.1.16
   H2O + oxepin-CoA <-> 3-oxo-5,6-dehydrosuberyl-CoA semialdehyde  (intracellular)

33. 3-oxo-5,6-dehydrosuberyl-CoA semialdehyde:NADP+ oxidoreductase (MNXR61234_i), EC 1.17.1.7
   H2O + 3-oxo-5,6-dehydrosuberyl-CoA semialdehyde + NADP(+) <-> 2 H(+) + 3-oxo-5,6-dehydrosuberyl-CoA + NADPH  (intracellular)